One subsystem of AGORA2 Stenotrophomonas maltophilia R551 3, a genome-scale metabolic model of Stenotrophomonas maltophilia R551 3, version 2.01: 28 reactions and 32 genes.

1. S-Adenosyl-L-methionine:zymosterol C-methyltransferase
   S-Adenosyl-L-methionine + zymosterol <-> S-Adenosyl-L-homocysteine + Fecosterol + H+  (cytosol)
   Genes: WP_012510096.1 or SMAL_RS03370

2. S-Adenosyl-L-methionine: Cycloartenol Methyltransferase
   S-Adenosyl-L-methionine + Cycloartenol <-> 24-Methylenecycloartanol + S-Adenosyl-L-homocysteine + H+  (cytosol)
   Genes: SMAL_RS03370 or WP_012510096.1

3. S-Adenosyl-L-methionine:cytochrome-c-L-lysine N6-methyltransferase
   Protein N6,N6-dimethyl-L-lysine + S-Adenosyl-L-methionine <-> Protein N6,N6,N6-trimethyl-L-lysine + S-Adenosyl-L-homocysteine  (cytosol)
   Genes: SMAL_RS13935

4. S-Adenosyl-L-methionine:calmodulin-L-lysine N6-methyltransferase
   S-Adenosyl-L-methionine + Calmodulin L-lysine <-> S-Adenosyl-L-homocysteine + Calmodulin N6-methyl-L-lysine + H+  (cytosol)
   Genes: SMAL_RS13935

5. S-adenosyl-L-methionine:16-methoxy-2,3-dihydro-3-hydroxytabersonine N-methyltransferase
   16-Methoxy-2,3-dihydro-3-hydroxytabersonine + S-Adenosyl-L-methionine <-> S-Adenosyl-L-homocysteine + Deacetoxyvindoline + H+  (cytosol)
   Genes: SMAL_RS07830 or WP_004153072.1

6. S-Adenosyl-L-methionine:5,7,4-trihydroxyflavone 4-O-methyltransferase
   S-Adenosyl-L-methionine + Apigenin <-> Acacetin + S-Adenosyl-L-homocysteine + H+  (cytosol)
   Genes: WP_012511022.1 or WP_012511019.1 or WP_012511599.1 or SMAL_RS13530

7. 2,7-dihydroxy-4-methoxyisoflavanone hydro-lyase
   2,7-Dihydroxy-4-methoxyisoflavanone <-> Formononetin + H2O  (cytosol)
   Genes: WP_012510904.1

8. Deoxylimonate A-ring-lactonohydrolase
   Deoxylimonate + H2O <-> Deoxylimononic acid D-ring-lactone + H+  (cytosol)
   Genes: WP_012512065.1

9. hydroxycinnamoyl-CoA:anthocyanidin 3,5-diglucoside 5-O-glucoside-6-O-hydroxycinnamoyltransferase
   Caffeoyl-CoA + Pelargonidin 3,5-di-beta-D-glucoside <-> CoA + H+ + Pelargonidin 3-glucoside 5-caffeoylglucoside  (cytosol)
   Genes: SMAL_RS17820

10. hydroxycinnamoyl-CoA:anthocyanidin 3,5-diglucoside 5-O-glucoside-6-O-hydroxycinnamoyltransferase
   Caffeoyl-CoA + Delphinidin 3,5-diglucoside <-> CoA + Delphinidin 3-glucoside 5-caffoyl-glucoside + H+  (cytosol)
   Genes: SMAL_RS17820

11. hydroxycinnamoyl-CoA:anthocyanidin 3,5-diglucoside 5-O-glucoside-6-O-hydroxycinnamoyltransferase
   4-coumaroyl-CoA(4-) + Pelargonidin 3,5-di-beta-D-glucoside <-> Pelargonidin 3-O-beta-D-glucoside 5-O-(6-coumaroyl-beta-D-glucoside) + CoA  (cytosol)
   Genes: SMAL_RS17820

12. hydroxycinnamoyl-CoA:anthocyanidin 3,5-diglucoside 5-O-glucoside-6-O-hydroxycinnamoyltransferase
   4-coumaroyl-CoA(4-) + Delphinidin 3,5-diglucoside <-> Delphinidin 3-O-beta-D-glucoside 5-O-(6-coumaroyl-beta-D-glucoside) + CoA  (cytosol)
   Genes: SMAL_RS17820

13. hydroxycinnamoyl-CoA:anthocyanidin 3,5-diglucoside 5-O-glucoside-6-O-hydroxycinnamoyltransferase
   Caffeoyl-CoA + Cyanin <-> Cyanidin 3-glucoside 5-caffeoylglucoside + CoA + H+  (cytosol)
   Genes: SMAL_RS17820

14. hydroxycinnamoyl-CoA:anthocyanidin 3,5-diglucoside 5-O-glucoside-6-O-hydroxycinnamoyltransferase
   4-coumaroyl-CoA(4-) + Cyanin <-> Cyanidin 3-O-beta-D-glucoside 5-O-(6-coumaroyl-beta-D-glucoside) + CoA  (cytosol)
   Genes: SMAL_RS17820

15. 2-hydroxy-2,3-dihydrogenistein hydro-lyase (genistein-forming)
   2-Hydroxy-2,3-dihydrogenistein <-> Genistein + H2O  (cytosol)
   Genes: WP_012510904.1

16. Kievitone-hydrate hydro-lyase
   Kievitone hydrate <-> H2O + Kievitone  (cytosol)
   Genes: SMAL_RS09400

17. liquiritigenin,NADPH:oxygen oxidoreductase (licodione-forming)
   7,4-Dihydroxyflavanone + H+ + NADPH + O2 -> H2O + Licodione + NADP+  (cytosol)
   Genes: WP_012511559.1 or SMAL_RS13220

18. Malonyl-CoA:anthranilate N-malonyltransferase
   anthranilate + Malonyl-CoA <-> CoA + N-Malonylanthranilate  (cytosol)
   Genes: SMAL_RS06535 or WP_012510520.1

19. (R)-mandelate:NAD+ 2-oxidoreductase
   NAD+ + (R)-Mandelate <-> Benzoylformate + H+ + NADH  (cytosol)
   Genes: WP_012511725.1 or SMAL_RS14530

20. Feruloyl-CoA:quinate O-(hydroxycinnamoyl)transferase
   Feruloyl-CoA + Quinate <-> CoA + H+ + O-Feruloylquinate  (cytosol)
   Genes: SMAL_RS14910

21. quercetin:oxygen 2,3-oxidoreductase (decyclizing)
   O2 + Quercetin <-> 2-Protocatechoylphloroglucinolcarboxylate + carbon monoxide  (cytosol)
   Genes: WP_012510689.1 or WP_012511235.1

22. (R)-(+)-Citronellal:NAD+ Oxidoreductase
   H2O + NAD+ + (R)-(+)-Citronellal <-> Citronellate + 2 H+ + NADH  (cytosol)
   Genes: WP_012511725.1 or SMAL_RS14530

23. (S)-(-)-Citronellal:NAD+ Oxidoreductase
   H2O + NAD+ + (S)-3,7-Dimethyloct-6-enal <-> Citronellate + 2 H+ + NADH  (cytosol)
   Genes: SMAL_RS14530 or WP_012511725.1

24. 2,7,4-trihydroxyisoflavanone hydro-lyase (daidzein-forming)
   2,7,4-Trihydroxyisoflavanone <-> Daidzein + H2O  (cytosol)
   Genes: WP_012510904.1

25. thiomorpholine-3-carboxylate:NADP+ 5,6-oxidoreductase
   NADP+ + Thiomorpholine 3-carboxylate <-> 3,4-Dehydrothiomorpholine-3-carboxylate + H+ + NADPH  (cytosol)
   Genes: WP_006377197.1 or SMAL_RS10415 or WP_012510829.1 or WP_012511101.1 or SMAL_RS08685

26. thiomorpholine-3-carboxylate:NAD+ 5,6-oxidoreductase
   NAD+ + Thiomorpholine 3-carboxylate <-> 3,4-Dehydrothiomorpholine-3-carboxylate + H+ + NADH  (cytosol)
   Genes: SMAL_RS08685 or WP_012511101.1 or WP_012510829.1 or SMAL_RS10415 or WP_006377197.1

27. violaxanthin-neoxanthin isomerase (epoxide-opening)
   Violaxanthin <-> Neoxanthin  (cytosol)
   Genes: WP_004134282.1 or WP_004140776.1 or WP_004145887.1 or SMAL_RS06150 or SMAL_RS04120

28. violaxanthin-neoxanthin isomerase (epoxide-opening)
   9-cis-Neoxanthin <-> 9-cis-Violaxanthin  (cytosol)
   Genes: WP_004134282.1 or WP_004140776.1 or SMAL_RS06150 or WP_004145887.1 or SMAL_RS04120

Genes: WP_012510096.1, SMAL_RS03370, SMAL_RS13935, WP_012510904.1, WP_012512065.1, SMAL_RS17820, SMAL_RS09400, WP_012511559.1, SMAL_RS13220, SMAL_RS06535, WP_012510520.1, SMAL_RS07830, WP_004153072.1, WP_012511725.1, SMAL_RS14530, SMAL_RS14910, WP_012510689.1, WP_012511235.1, WP_012511022.1, WP_012511019.1, WP_012511599.1, SMAL_RS13530, WP_006377197.1, SMAL_RS10415, WP_012510829.1, WP_012511101.1, SMAL_RS08685, WP_004134282.1, WP_004140776.1, WP_004145887.1, SMAL_RS06150, SMAL_RS04120

Subsystem: Flavonoid, isoflavonoid, and polyphenol metabolism